Lreu_TD1 (Lactobacillus_reuteri_MM41A_GEM): Arginine and proline metabolism
Organism: Limosilactobacillus reuteri
15 reactions and 23 genes.
The model file names no subsystems; reactions are grouped by the subsystem or pathway that their identifiers have in BiGG, VMH, KEGG or MetaCyc, so a group may be only a fragment of its pathway.

1. 4-aminobutyrate transaminase (ABTA), EC 2.6.1.19
   4-Aminobutanoate + 2-Oxoglutarate => L-Glutamate + Succinic semialdehyde  (cytosol)
   Genes: b2662_missing or N134_RS00995
   Rhea 23352, 23353; KEGG R01648; MetaNetX MNXR95186

2. Acetylornithine transaminase (ACOTA), EC 2.6.1.11
   N2-Acetyl-L-ornithine + 2-Oxoglutarate <=> N-Acetyl-L-glutamate 5-semialdehyde + L-Glutamate  (cytosol)
   Genes: (b2662_missing or b1748_missing or b3359_missing or N134_RS00995) or (N134_RS00950 or N134_RS01940)
   Rhea 18049, 18050; KEGG R02283; MetaNetX MNXR95388

3. Glutamate 5-kinase (GLU5K), EC 2.7.2.11
   ATP + L-Glutamate => ADP + L-Glutamate 5-phosphate  (cytosol)
   Genes: N134_RS01780
   Rhea 14877, 14878; KEGG R00239; MetaNetX MNXR100277

4. Glutamate-5-semialdehyde dehydrogenase (G5SD), EC 1.2.1.41
   L-Glutamate 5-phosphate + H+ + NADPH => L-Glutamate 5-semialdehyde + NADP+ + Phosphate  (cytosol)
   Genes: N134_RS01775
   Rhea 19541, 19542; KEGG R03313; MetaNetX MNXR99896

5. L-glutamate 5-semialdehyde dehydratase (spontaneous) (G5SADs)
   L-Glutamate 5-semialdehyde <=> 1-Pyrroline-5-carboxylate + H2O + H+  (cytosol)
   Rhea 28234, 28235; KEGG R03314; MetaNetX MNXR99897

6. Pyrroline-5-carboxylate reductase (P5CR), EC 1.5.1.2
   1-Pyrroline-5-carboxylate + 2 H+ + NADPH => NADP+ + L-Proline  (cytosol)
   Genes: N134_RS01770
   Rhea 14109, 14110; KEGG R01251; MetaNetX MNXR102302

7. Ornithine transaminase (ORNTA), EC 2.6.1.13
   2-Oxoglutarate + L Ornithine <=> L-Glutamate 5-semialdehyde + L-Glutamate  (cytosol)
   Genes: N134_RS00995

8. Succinate-semialdehyde dehydrogenase (NAD) (SSALx), EC 1.2.1.16, 1.2.1.24
   H2O + NAD+ + Succinic semialdehyde => 2 H+ + NADH + Succinate  (cytosol)
   Genes: N134_RS00185
   Rhea 13217, 13218; KEGG R00713; MetaNetX MNXR104540

9. Succinate-semialdehyde dehydrogenase (NADP) (SSALy), EC 1.2.1.16, 1.2.1.79
   H2O + NADP+ + Succinic semialdehyde => 2 H+ + NADPH + Succinate  (cytosol)
   Genes: N134_RS00185 or b2661_missing
   Rhea 13213, 13214; KEGG R00714; MetaNetX MNXR104541

10. Carbamoyl-phosphate synthase (glutamine-hydrolysing) (CBPS), EC 6.3.5.5
   2 ATP + L-Glutamine + H2O + Bicarbonate => 2 ADP + Carbamoyl phosphate + L-Glutamate + 2 H+ + Phosphate  (cytosol)
   Genes: ((N134_RS00430 and N134_RS00435) or (lp_0526_missing and lp_0527_missing)) or ((N134_RS00430 and N134_RS00435) or (N134_RS04945 and N134_RS04950))
   Rhea 18633, 18634; KEGG R00575; MetaNetX MNXR96485

11. Ornithine carbamoyltransferase (OCBT), EC 2.1.3.3
   Carbamoyl phosphate + L Ornithine <=> L-Citrulline + H+ + Phosphate  (cytosol)
   Genes: b4254_missing or N134_RS02215
   Rhea 19513, 19514; KEGG R01398; MetaNetX MNXR102137

12. Argininosuccinate synthase (ARGSS), EC 6.3.4.5
   L-Aspartate + ATP + L-Citrulline => AMP + N(omega)-(L-Arginino)succinate + H+ + Diphosphate  (cytosol)
   Genes: N134_RS04225
   Rhea 10932, 10933; KEGG R01954; MetaNetX MNXR95949

13. Argininosuccinate lyase (ARGSL), EC 4.3.2.1
   N(omega)-(L-Arginino)succinate <=> L-Arginine + Fumarate  (cytosol)
   Genes: N134_RS04230
   Rhea 24020, 24021; KEGG R01086; MetaNetX MNXR95948

14. arginine deiminase (ARGDI), EC 3.5.3.6
   L-Arginine + H2O => L-Citrulline + Ammonium  (cytosol)
   Genes: N134_RS02350

15. Methylthioadenosine nucleosidase (MTAN), EC 3.2.2.16, 3.2.2.9
   5-Methylthioadenosine + H2O => 5-Methylthio-D-ribose + Adenine  (cytosol)
   Genes: N134_RS03285
   Rhea 13617, 13618; KEGG R01401; MetaNetX MNXR101744